Xylene degradation - Sphingobium sp. JS3065
KEGG pathway spjs00622
Organism: Sphingobium sp. JS3065 (Prokaryotes > Bacteria > Alphaproteobacteria > Sphingobium)
Derived from the reference map by orthology, which does not show that the pathway is active here.
Only part of this genome's gene assignments is listed here.
Class: Metabolism > Xenobiotics biodegradation and metabolism

Reactions
- 4-Methylbenzyl alcohol => p-Tolualdehyde. 4-Methylbenzyl alcohol + NAD+ <=> p-Tolualdehyde + NADH + H+ (R05282, EC 1.1.1.90). Catalysed by aryl-alcohol dehydrogenase: NUH86_06365.
- 2-Methylbenzyl alcohol => 2-Methylbenzaldehyde. 2-Methylbenzyl alcohol + NAD+ <=> 2-Methylbenzaldehyde + NADH + H+ (R05348, EC 1.1.1.90). Catalysed by aryl-alcohol dehydrogenase: NUH86_06365.
- 3-Methylbenzyl alcohol => 3-Methylbenzaldehyde. 3-Methylbenzyl alcohol + NAD+ <=> 3-Methylbenzaldehyde + NADH + H+ (R05347, EC 1.1.1.90). Catalysed by aryl-alcohol dehydrogenase: NUH86_06365.
- 4-Hydroxy-2-oxopentanoate => Pyruvate + Acetaldehyde. Acetaldehyde + Pyruvate <=> 4-Hydroxy-2-oxopentanoate (R00750, EC 4.1.3.39). Catalysed by 4-hydroxy 2-oxovalerate aldolase: dmpG (NUH86_21130).
